AGORA2 Tropheryma whipplei str Twist: Glycolysis/gluconeogenesis
Organism: Tropheryma whipplei str Twist
16 reactions and 14 genes.

1. Acetyl Coenzyme A Synthetase, EC 6.2.1.1
   Acetate + ATP + Coenzyme A => Acetyl-CoA + AMP + Diphosphate  (cytosol)

2. alcohol dehydrogenase (ethanol), EC 1.1.1.1, 1.1.1.71
   Ethanol + Nicotinamide adenine dinucleotide <=> Acetaldehyde + proton + Nicotinamide adenine dinucleotide - reduced  (cytosol)
   Genes: g.338.peg.422 or g.338.peg.422

3. Enolase, EC 4.2.1.11
   D-Glycerate 2-phosphate <=> Water + Phosphoenolpyruvate  (cytosol)
   Genes: 203267.6.967_3.peg

4. Pyruvate Kinase, EC 2.7.1.40
   ADP + proton + Phosphoenolpyruvate => ATP + Pyruvate  (cytosol)
   Genes: 203267.6.420_36.peg

5. Hexokinase (D-Glucose:ATP), EC 2.7.1.1, 2.7.1.2
   ATP + D-glucose => ADP + D-Glucose 6-phosphate + proton  (cytosol)
   Genes: 203267.1.peg.213

6. alpha-D-Glucose 6-phosphate ketol-isomerase, EC 5.3.1.9
   D-Glucose 6-phosphate <=> beta-D-glucose 6-phosphate  (cytosol)
   Genes: g.338.peg.624

7. beta-D-Glucose 6-phosphate ketol-isomerase, EC 5.3.1.9
   beta-D-glucose 6-phosphate <=> D-Fructose 6-phosphate  (cytosol)
   Genes: g.338.peg.624

8. Phosphofructokinase, EC 2.7.1.11
   ATP + D-Fructose 6-phosphate => ADP + D-Fructose 1,6-bisphosphate + proton  (cytosol)

9. Glucose-6-Phosphate Isomerase, EC 5.3.1.9
   D-Glucose 6-phosphate <=> D-Fructose 6-phosphate  (cytosol)
   Genes: 203267.6.474_27.peg

10. Phosphoglucomutase, EC 5.4.2.2, 5.4.2.5, 5.4.2.8
   D-Glucose 1-phosphate <=> D-Glucose 6-phosphate  (cytosol)

11. pyruvate dehydrogenase (dihydrolipoamide dehydrogenase), EC 1.8.1.4
   dihydrolipoamide + Nicotinamide adenine dinucleotide => proton + lipoamide + Nicotinamide adenine dinucleotide - reduced  (cytosol)
   Genes: g.338.peg.878 or g.338.peg.617

12. Phosphoglycerate Mutase, EC 5.4.2.1, 5.4.2.11, 5.4.2.12
   D-Glycerate 2-phosphate <=> 3-Phospho-D-glycerate  (cytosol)
   Genes: 203267.6.834_33.peg

13. Phosphoglycerate Kinase, EC 2.7.2.3
   3-Phospho-D-glycerate + ATP <=> 3-Phospho-D-glyceroyl phosphate + ADP  (cytosol)
   Genes: 203267.6.431_30.peg

14. Diphosphoglyceromutase, EC 5.4.2.4
   3-Phospho-D-glyceroyl phosphate <=> 2,3-bisphosphonato-D-glycerate(5-) + proton  (cytosol)
   Genes: g.338.peg.846 or g.338.peg.55

15. Glyceraldehyde-3-Phosphate Dehydrogenase, EC 1.2.1.12, 1.2.1.59
   Glyceraldehyde 3-phosphate + Nicotinamide adenine dinucleotide + hydrogenphosphate <=> 3-Phospho-D-glyceroyl phosphate + proton + Nicotinamide adenine dinucleotide - reduced  (cytosol)
   Genes: 203267.1.peg.300

16. Triose-Phosphate Isomerase, EC 5.3.1.1
   Dihydroxyacetone phosphate <=> Glyceraldehyde 3-phosphate  (cytosol)
   Genes: 203267.6.432_45.peg